Model Exported from COBRA Toolbox (emilpaulitz/PCM): MetaCyc:L-glutamate degradation IV
Organism: Arabidopsis thaliana
3 reactions and 12 genes.

1. succinate-semialdehyde:NAD+ oxidoreductase, EC 1.2.1.16, 1.2.1.24
   H2O, water + NAD+ + Succinate semialdehyde → NADH + H+, proton + Succinate  (chloroplast)
   Genes: Potri.016G102000 or Potri.010G174000 or Potri.008G081900
   Note: Evidence and GPR from Uniprot or BRENDA

2. 4-aminobutanoate:2-oxoglutarate aminotransferase, EC 2.6.1.19
   alpha-Ketoglutarate, 2-Oxoglutarate + H+, proton + 4-Aminobutanoate ⇌ Glutamate + Succinate semialdehyde  (chloroplast)
   Genes: Potri.016G018500 or Potri.006G020900
   Note: Evidence and GPR from Uniprot or BRENDA

3. L-glutamate 1-carboxy-lyase (4-aminobutanoate-forming), EC 4.1.1.15
   Glutamate + H+, proton → CO2, carbon dioxide + 4-Aminobutanoate  (chloroplast)
   Genes: Potri.T059300 or Potri.010G100500 or Potri.T059200 or Potri.008G141100 or Potri.004G075300 or Potri.004G075200 or Potri.012G039000
   Note: Evidence and GPR from Uniprot or BRENDA